Arginine and proline metabolism in Streptococcus agalactiae serotype III (strain NEM316)
Subsystem of Path2Models BMID000000141059, a genome-scale metabolic model of Streptococcus agalactiae serotype III (strain NEM316). It holds 21 reactions and 15 genes.
The model assigns no subsystems; reactions are grouped by the KEGG pathway of their KEGG reaction, so a group may be only a fragment of its pathway. Arrows are two-way because the pipeline did not curate directions.

reaction | equation | compartment | EC | gene rule | PMID
L-Glutamate:ammonia ligase (ADP-forming) | H(+) + L-glutamine zwitterion + ADP + phosphate <=> NH4(+) + ATP + L-glutamate | intracellular | 6.3.1.2 | gbs1806 | -
L-Glutamate:NADP+ oxidoreductase (deaminating) | H2O + NADP(+) + L-glutamate <=> H(+) + NH4(+) + 2-oxoglutarate + NADPH | intracellular | 1.4.1.13, 1.4.1.2, 1.4.1.3, 1.4.1.4 | gbs1405 | -
L-glutamate:NAD+ oxidoreductase (deaminating) | H2O + NAD(+) + L-glutamate <=> H(+) + NADH(2-) + NH4(+) + 2-oxoglutarate | intracellular | 1.4.1.2, 1.4.1.3, 1.4.1.4 | gbs1405 | -
L-Proline:NAD+ 5-oxidoreductase | H(+) + H(+) + NADH(2-) + (S)-1-pyrroline-5-carboxylate <=> L-proline + NAD(+) | intracellular | 1.5.1.2, 1.5.99.8 | gbs0171 | -
trans-4-Hydroxy-L-proline:NAD+ 5-oxidoreductase | H(+) + H(+) + NADH(2-) + 1-pyrroline-3-hydroxy-5-carboxylate <=> NAD(+) + trans-4-hydroxy-L-proline zwitterion | intracellular | 1.5.1.12, 1.5.1.2 | gbs0171 | -
trans-4-Hydroxy-L-proline:NADP+ 5-oxidoreductase | H(+) + H(+) + NADPH + 1-pyrroline-3-hydroxy-5-carboxylate <=> NADP(+) + trans-4-hydroxy-L-proline zwitterion | intracellular | 1.5.1.12, 1.5.1.2 | gbs0171 | -
trans-4-Hydroxy-L-proline:(acceptor) oxidoreductase | H(+) + FADH2 + 1-pyrroline-3-hydroxy-5-carboxylate <=> trans-4-hydroxy-L-proline zwitterion + FAD | intracellular | 1.5.-.-, 1.5.1.12, 1.5.99.8 | gbs0171 | -
L-Proline:NADP+ 5-oxidoreductase | 2 H(+) + (S)-1-pyrroline-5-carboxylate + NADPH <=> L-proline + NADP(+) | intracellular | 1.5.1.2 | gbs0171 | -
L-glutamate-5-semialdehyde:NADP+ 5-oxidoreductase (phosphorylating) | H(+) + L-gamma-glutamyl phosphate(2-) + NADPH <=> L-glutamic 5-semialdehyde zwitterion + NADP(+) + phosphate | intracellular | 1.2.1.41 | gbs0274 | -
L-Arginine,NADPH:oxygen oxidoreductase (nitric-oxide-forming) | 4 H2O + 2 L-citrulline zwitterion + 2 nitric oxide + 3 NADP(+) <=> H(+) + 4 dioxygen + 3 NADPH + 2 L-argininium(1+) | intracellular | 1.14.13.165, 1.14.13.39 | gbs2122 | -
2-(Nomega-L-arginino)succinate arginine-lyase (fumarate-forming) | L-argininium(1+) + fumarate(2-) <=> (N(omega)-L-arginino)succinate(1-) | intracellular | 4.3.2.1 | gbs0124 | -
L-Citrulline:L-aspartate ligase (AMP-forming) | H(+) + diphosphate(3-) + AMP + (N(omega)-L-arginino)succinate(1-) <=> L-citrulline zwitterion + ATP + L-aspartate(1-) | intracellular | 6.3.4.5 | gbs0123 | -
Carbamoyl-phosphate:L-ornithine carbamoyltransferase | H(+) + L-citrulline zwitterion + phosphate <=> L-ornithinium(1+) + carbamoyl phosphate(2-) | intracellular | 2.1.3.3 | gbs2085 or gbs2124 | -
ATP:carbamate phosphotransferase | 2 H(+) + carbamoyl phosphate(2-) + ADP <=> CO(2) + NH4(+) + ATP | intracellular | 2.7.2.2 | gbs2084 or gbs2126 | -
Carbon-dioxide:ammonia ligase (ADP-forming,carbamate-phosphorylating) | 3 H(+) + carbamoyl phosphate(2-) + 2 ADP + phosphate <=> CO(2) + NH4(+) + H2O + 2 ATP | intracellular | 6.3.4.16 | gbs2084 or gbs2126 | -
4-Guanidinobutanamide amidohydrolase | H2O + 4-guanidiniumylbutanamide(1+) <=> 4-guanidinobutanoic acid zwitterion + NH4(+) | intracellular | 3.5.1.4 | gbs1660 | -
L-Arginine iminohydrolase | H2O + L-argininium(1+) <=> NH4(+) + L-citrulline zwitterion | intracellular | 3.5.3.15, 3.5.3.6 | gbs2122 | -
L-Glutamine amidohydrolase | H2O + L-glutamine zwitterion <=> NH4(+) + L-glutamate | intracellular | 1.4.1.13, 1.4.7.1, 3.5.1.2, 3.5.1.38, 4.3.3.6, 6.3.5.4, 6.3.5.5 | gbs1806 | -
ATP:L-glutamate 5-phosphotransferase | ATP + L-glutamate <=> L-gamma-glutamyl phosphate(2-) + ADP | intracellular | 2.7.2.11 | gbs0273 | -
L-proline:(acceptor) oxidoreductase | H(+) + AH2 + (S)-1-pyrroline-5-carboxylate <=> L-proline + an oxidized electron acceptor | intracellular | 1.5.99.8 | gbs0171 | -
D-4-Hydroxy-2-oxoglutarate glyoxylate-lyase | pyruvate + glyoxylate <=> D-4-hydroxy-2-oxoglutarate | intracellular | 4.1.1.3, 4.1.2.14, 4.1.3.16 | gbs0673 or gbs1894 | -

Genes: gbs2084, gbs2126, gbs0123, gbs0124, gbs1405, gbs1806, gbs2085, gbs2124, gbs0171, gbs0673, gbs1894, gbs1660, gbs0273, gbs0274, gbs2122